One subsystem of Path2Models BMID000000140566, a genome-scale metabolic model of Bos taurus: 6 reactions and 4 genes.
The model assigns no subsystems; reactions are grouped by the KEGG pathway of their KEGG reaction, so a group may be only a fragment of its pathway. Arrows are two-way because the pipeline did not curate directions.

1. protein N6-(octanoyl)lysine:sulfur sulfurtransferase, EC 2.8.1.8
   2 5'-deoxyadenosine + 2 L-methionine zwitterion + a [lipoyl-carrier protein] N6-lipoyl-L-lysine <=> 2 S-adenosyl-L-methionine + Protein N6-(octanoyl)lysine + 2 a sulfur acceptor  (intracellular)
   Genes: LIAS

2. octanoyl-[acp]:protein N6-octanoyltransferase, EC 2.3.1.181
   apoprotein + octanoyl-[acyl-carrier protein] <=> Protein N6-(octanoyl)lysine + holo-[acyl-carrier protein]  (intracellular)
   Genes: LIPT2

3. lipoyl-[acp]:protein N6-lipoyltransferase, EC 2.3.1.181
   holo-[acyl-carrier protein] + a [lipoyl-carrier protein] N6-lipoyl-L-lysine <=> Lipoyl-[acp] + apoprotein  (intracellular)
   Genes: LIPT2

4. octanoyl-[acp]:sulfur sulfurtransferase, EC 2.8.1.8
   2 5'-deoxyadenosine + 2 L-methionine zwitterion + Lipoyl-[acp] <=> 2 S-adenosyl-L-methionine + 2 a sulfur acceptor + octanoyl-[acyl-carrier protein]  (intracellular)
   Genes: LIAS

5. R07771, EC 2.7.7.63
   AMP + a [lipoyl-carrier protein] N6-lipoyl-L-lysine <=> lipoyl-AMP(1-) + apoprotein  (intracellular)
   Genes: LIPT1

6. ATP:lipoate adenylyltransferase, EC 2.7.7.63
   H(+) + lipoate + ATP <=> diphosphate(3-) + lipoyl-AMP(1-)  (intracellular)
   Genes: ACSM1

Subsystem: Lipoic acid metabolism